AGORA2 Streptococcus agalactiae LADL 05 108a: Cell wall biosynthesis
Organism: Streptococcus agalactiae LADL 05 108a
60 reactions and 35 genes.

1. R07384
   CMP + 2 proton + Plasmenylethanolamine <-> 1-Alkenyl-2-acylglycerol + CDP-ethanolamine(1-)  (cytosol)
   Genes: WP_000480025.1 or QZ37_RS00270

2. CDP-glycerol polyglycerophosphate glycerophosphotransferase
   N-Acetyl-beta-D-mannosaminyl-1,4-N-acetyl-D- glucosaminyldiphosphoundecaprenol + 45 CDPglycerol <-> 45 CMP + 45 proton + Prenol-45n teichoic acid  (cytosol)

3. D-alanine-polyphosphoribitol ligase
   45 D-alanine + 45 ATP + Prenol-45n teichoic acid -> 45 AMP + 45 Water + 45 Diphosphate + Prenol-45n teichoic acid-alanine substituted  (cytosol)
   Genes: QZ37_RS07680 and QZ37_RS07695 and (dltC [WP_000351975.1] or QZ37_RS07685) and QZ37_RS07690

4. Teichoic acid D-alanine substituted export
   Peptidoglycan polymer (n-1 subunits) + Prenol-45n teichoic acid-alanine substituted <-> glycerol teichoic acid (n=45), linked, D-ala substituted + Undecaprenyl phosphate  (cytosol)

5. UDP-N-acetylglucosamine:undecaprenylphosphate N-acetylglucosamine -1-phosphate transferase, EC 2.7.8.33
   UDP-N-acetyl-alpha-D-glucosamine(2-) + Undecaprenyl phosphate -> UMP + Undecaprenyl diphospho N-acetyl-glucosamine  (cytosol)
   Genes: QZ37_RS01540

6. Minor teichoic acid synthesis (n=30)
   Water + 30 UDP-N-acetyl-D-galactosamine(2-) + 30 UDPglucose <-> minor teichoic acid (acetylgalactosamine glucose phosphate, n=30) + 30 UDP + 30 UMP  (cytosol)

7. phospho-N-acetylmuramoyl-pentapeptide-transferase (gamma-glutamate), EC 2.7.8.13
   UDP-N-acetylmuramoyl-L-alanyl-gamma-D-glutamyl-L-lysyl-D-alanyl-D-alanine + Undecaprenyl phosphate -> Undecaprenyl-diphospho-N-acetylmuramoyl-L-alanyl-gamma-D-glutamyl-L-lysyl-D-alanyl-D-alanine + UMP  (cytosol)
   Genes: WP_000480025.1 or QZ37_RS00270

8. UDP-N-acetylglucosamine-N-acetylmuramyl-(pentapeptide)pyrophosphoryl-undecaprenol N-acetylglucosamine transferase, EC 2.4.1.227
   Undecaprenyl-diphospho-N-acetylmuramoyl-L-alanyl-gamma-D-glutamyl-L-lysyl-D-alanyl-D-alanine + UDP-N-acetyl-alpha-D-glucosamine(2-) -> proton + Undecaprenyl-diphospho-N-acetylmuramoyl-(N-acetylglucosamine)-L-alanyl-gamma-D-glutamyl-L-lysyl-D-alanyl-D-alanine + UDP  (cytosol)
   Genes: WP_000516702.1 or QZ37_RS02410

9. glutamine synthetase (uaaGgla), EC 6.3.1.2
   ATP + Ammonium + Undecaprenyl-diphospho-N-acetylmuramoyl-(N-acetylglucosamine)-L-alanyl-gamma-D-glutamyl-L-lysyl-D-alanyl-D-alanine -> ADP + proton + hydrogenphosphate + Undecaprenyl-diphospho-N-acetylmuramoyl-(N-acetylglucosamine)-L-alanyl-D-isoglutaminyl-L-lysyl-D-alanyl-D-alanine  (cytosol)
   Genes: QZ37_RS07545

10. phospho-N-acetylmuramoyl-pentapeptide-transferase (meso-2,6-diaminopimelate), EC 2.7.8.13
   Undecaprenyl phosphate + UDP-N-acetylmuramoyl-L-alanyl-D-glutamyl-meso-2,6-diaminopimeloyl-D-alanyl-D-alanine -> Undecaprenyl-diphospho-N-acetylmuramoyl-L-alanyl-D-glutamyl-meso-2,6-diaminopimeloyl-D-alanyl-D-alanine + UMP  (cytosol)
   Genes: WP_000480025.1 or QZ37_RS00270

11. UDP-N-acetylglucosamine-N-acetylmuramyl-(pentapeptide)pyrophosphoryl-undecaprenol N-acetylglucosamine transferase, EC 2.4.1.227
   UDP-N-acetyl-alpha-D-glucosamine(2-) + Undecaprenyl-diphospho-N-acetylmuramoyl-L-alanyl-D-glutamyl-meso-2,6-diaminopimeloyl-D-alanyl-D-alanine -> proton + Undecaprenyl-diphospho-N-acetylmuramoyl-(N-acetylglucosamine)-L-ala-D-glu-meso-2,6-diaminopimeloyl-D-ala-D-ala + UDP  (cytosol)
   Genes: WP_000516702.1 or QZ37_RS02410

12. glutamine synthetase (uaagmda), EC 6.3.1.2
   ATP + Ammonium + Undecaprenyl-diphospho-N-acetylmuramoyl-(N-acetylglucosamine)-L-ala-D-glu-meso-2,6-diaminopimeloyl-D-ala-D-ala -> ADP + proton + hydrogenphosphate + Undecaprenyl-diphospho-N-acetylmuramoyl-(N-acetylglucosamine)-L-alanyl-D-glutaminyl-meso-2,6-diaminopimeloyl-D-alanyl-D-alanine  (cytosol)
   Genes: QZ37_RS07545

13. Peptidoglycan subunit synthesis
   Peptidoglycan polymer (n-1 subunits) + proton + Undecaprenyl-diphospho-N-acetylmuramoyl-(N-acetylglucosamine)-L-ala-D-glu-meso-2,6-diaminopimeloyl-D-ala-D-ala -> Peptidoglycan polymer (n subunits) + Carbon dioxide + Undecaprenyl diphosphate  (cytosol)
   Genes: QZ37_RS00320 or QZ37_RS01635 or QZ37_RS08570

14. undecaprenyl-diphosphatase, EC 3.6.1.27
   Water + Undecaprenyl diphosphate -> proton + hydrogenphosphate + Undecaprenyl phosphate  (cytosol)
   Genes: QZ37_RS01530 or WP_000905329.1

15. Teichoic acid glucose substituted export
   Peptidoglycan polymer (n-1 subunits) + Prenol-45n teichoic acid-glucose substituted <-> glycerol teichoic acid (n=45), linked, glucose substituted + Undecaprenyl phosphate  (cytosol)

16. Teichoic acid unsubstituted export
   Peptidoglycan polymer (n-1 subunits) + Prenol-45n teichoic acid <-> glycerol teichoic acid (n=45), linked, unsubstituted + Undecaprenyl phosphate  (cytosol)

17. Polyglycerol-phosphate alpha-glucosyltransferase
   Prenol-45n teichoic acid + 45 UDPglucose <-> 45 proton + Prenol-45n teichoic acid-glucose substituted + 45 UDP  (cytosol)

18. Ethanolamine ammonia-lyase, EC 4.3.1.7
   Ethanolamine -> Acetaldehyde + Ammonium  (cytosol)
   Genes: WP_000572891.1 or QZ37_RS01080

19. glucosamine-1-phosphate N-acetyltransferase, EC 2.3.1.157
   Acetyl-CoA + D-Glucosamine 1-phosphate -> N-Acetyl-D-glucosamine 1-phosphate + Coenzyme A + proton  (cytosol)
   Genes: QZ37_RS06520 and QZ37_RS06520

20. glutamine synthetase (uaaAgld), EC 6.3.1.2
   ATP + Ammonium + Undecaprenyl-diphospho-N-acetylmuramoyl-(N-acetylglucosamine)-L-alanyl-D-glutamyl-L-lysyl-D-alanyl-D-alanine -> ADP + proton + hydrogenphosphate + Undecaprenyl-diphospho-N-acetylmuramoyl-(N-acetylglucosamine)-L-alanyl-D-glutaminyl-L-lysyl-D-alanyl-D-alanine  (cytosol)
   Genes: QZ37_RS07545

21. Hexadecanoyl(palmitoyl)-glycerol-3-phosphate O-acyltransferase
   Glycerol 3-phosphate + fa6coa,Iso-C16:0 CoA Isohexadecanoyl-CoA <-> 1-hexadecanoyl-sn-glycerol 3-phosphate + Coenzyme A  (cytosol)
   Genes: WP_001884057.1 or (QZ37_RS00950 and QZ37_RS05085)

22. isoheptadecanoyl-UDP-glucosyltransferase (monoglucosyl)
   1,2-Diisoheptadecanoyl-sn-glycerol + UDPglucose <-> proton + Monoglucosyl-1,2 diisoheptadecanoylglycerol + UDP  (cytosol)

23. isoheptadecanoyl-UDP-glucosyltransferase (diglucosyl)
   Monoglucosyl-1,2 diisoheptadecanoylglycerol + UDPglucose <-> Diglucosyl-1,2 diisoheptadecanoylglycerol + proton + UDP  (cytosol)

24. isoheptadecanoyl-lipoteichoic acid synthesis (n=24), linked, unsubstituted, EC 2.7.8.12
   24 CDPglycerol + Diglucosyl-1,2 diisoheptadecanoylglycerol <-> 24 CMP + 24 proton + Isoheptadecanoyllipoteichoic acid (n=24), linked, unsubstituted  (cytosol)

25. Isoheptadecanoyl-lipoteichoic acid synthesis n=24 linked glucose substituted
   Isoheptadecanoyllipoteichoic acid (n=24), linked, unsubstituted + 24 UDPglucose <-> 24 proton + Isoheptadecanoyllipoteichoic acid (n=24), linked, glucose substituted + 24 UDP  (cytosol)

26. Isoheptadecanoyl-lipoteichoic acid synthesis n=24 unlinked D-alanine substituted
   24 D-alanine + 24 ATP + Isoheptadecanoyllipoteichoic acid (n=24), linked, unsubstituted -> 24 AMP + 24 Water + Isoheptadecanoyllipoteichoic acid (n=24), linked, D-alanine substituted + 24 Diphosphate  (cytosol)
   Genes: QZ37_RS07680

27. isoheptadecanoyl-lipoteichoic acid synthesis (n=24), linked, N-acetylglucosamine substituted, EC 2.7.8.-
   Isoheptadecanoyllipoteichoic acid (n=24), linked, unsubstituted + 24 UDP-N-acetyl-alpha-D-glucosamine(2-) <-> 24 proton + Isoheptadecanoyllipoteichoic acid (n=24), linked, N-acetyl-D-glucosamine + 24 UDP  (cytosol)
   Genes: QZ37_RS01540

28. phosphoglucosamine mutase, EC 5.4.2.10
   D-Glucosamine 1-phosphate <-> D-Glucosamine 6-phosphate  (cytosol)
   Genes: QZ37_RS03970 or WP_000521426.1

29. Stearoyl-glycerol-3-phosphate O-acyltransferase
   Glycerol 3-phosphate + Stearoyl-CoA (n-C18:0CoA) -> 1-octadecanoyl-sn-glycerol 3-phosphate + Coenzyme A  (cytosol)
   Genes: WP_001884057.1 or (QZ37_RS05085 and QZ37_RS00950)

30. Stearoyl-UDP-glucosyltransferase monoglucosyl
   1,2-Diacyl-sn-glycerol (dioctadecanoyl, n-C18:0) + UDPglucose -> proton + Monoglucosyl-1,2 distearoylglycerol + UDP  (cytosol)

31. Stearoyl-UDP-glucosyltransferase diglucosyl
   Monoglucosyl-1,2 distearoylglycerol + UDPglucose -> Diglucosyl-1,2 distearoylglycerol + proton + UDP  (cytosol)

32. stearoyl-lipoteichoic acid synthesis (n=24), linked, unsubstituted, EC 2.7.8.12
   24 CDPglycerol + Diglucosyl-1,2 distearoylglycerol <-> 24 CMP + 24 proton + Stearoyllipoteichoic acid (n=24), linked, unsubstituted  (cytosol)

33. Stearoyl-lipoteichoic acsd synthesis n=24 linked glucose substituted
   Stearoyllipoteichoic acid (n=24), linked, unsubstituted + 24 UDPglucose <-> 24 proton + Stearoyllipoteichoic acid (n=24), linked, glucose substituted + 24 UDP  (cytosol)

34. Stearoyl-lipoteichoic acid synthesis n=24 unlinked D-alanine substituted
   24 D-alanine + 24 ATP + Stearoyllipoteichoic acid (n=24), linked, unsubstituted -> 24 AMP + 24 Water + 24 Diphosphate + Stearoyllipoteichoic acid (n=24), linked, D-alanine substituted  (cytosol)
   Genes: QZ37_RS07680

35. stearoyl-lipoteichoic acid synthesis (n=24), linked, N-acetylglucosamine substituted, EC 2.7.8.-
   Stearoyllipoteichoic acid (n=24), linked, unsubstituted + 24 UDP-N-acetyl-alpha-D-glucosamine(2-) <-> 24 proton + Stearoyllipoteichoic acid (n=24), linked, N-acetyl-D-glucosamine + 24 UDP  (cytosol)
   Genes: QZ37_RS01540

36. Tetradecanoyl-CoA(myristoyl)-glycerol-3-phosphate O-acyltransferase
   Glycerol 3-phosphate + Tetradecanoyl-CoA (n-C14:0CoA) <-> 1-tetradecanoyl-sn-glycerol 3-phosphate + Coenzyme A  (cytosol)
   Genes: WP_001884057.1 or (QZ37_RS05085 and QZ37_RS00950)

37. DTDP-4-Dehydrorhamnose 3, 5-Epimerase, EC 5.1.3.13
   dTDP-4-dehydro-6-deoxy-alpha-D-glucose(2-) -> dTDP-4-dehydro-6-deoxy-L-mannose(2-)  (cytosol)
   Genes: QZ37_RS05285 or WP_000139155.1

38. anteisoheptadecanoyl-lipoteichoic acid synthesis (n=24), linked, unsubstituted, EC 2.7.8.12
   24 CDPglycerol + Diglucosyl-1,2 dianteisoheptadecanoylglycerol <-> Anteisoheptadecanoyllipoteichoic acid (n=24), linked, unsubstituted + 24 CMP + 24 proton  (cytosol)

39. Anteisoheptadecanoyl-lipoteichoic acid synthesis n=24 linked glucose substituted
   Anteisoheptadecanoyllipoteichoic acid (n=24), linked, unsubstituted + 24 UDPglucose <-> Anteisoheptadecanoyllipoteichoic acid (n=24), linked, glucose substituted + 24 proton + 24 UDP  (cytosol)

40. Anteisoheptadecanoyl-lipoteichoic acid synthesis n=24 unlinked D-alanine substituted
   Anteisoheptadecanoyllipoteichoic acid (n=24), linked, unsubstituted + 24 D-alanine + 24 ATP -> Anteisoheptadecanoyllipoteichoic acid (n=24), linked, D-alanine substituted + 24 AMP + 24 Water + 24 Diphosphate  (cytosol)
   Genes: QZ37_RS07680

41. anteisoheptadecanoyl-lipoteichoic acid synthesis (n=24), linked, N-acetylglucosamine substituted, EC 2.7.8.-
   Anteisoheptadecanoyllipoteichoic acid (n=24), linked, unsubstituted + 24 UDP-N-acetyl-alpha-D-glucosamine(2-) <-> Anteisoheptadecanoyllipoteichoic acid (n=24), linked, N-acetyl-D-glucosamine + 24 proton + 24 UDP  (cytosol)
   Genes: QZ37_RS01540

42. Myristoyl-lipoteichoic acid synthesis n=24 unlinked D-alanine substituted
   24 D-alanine + 24 ATP + Myristoyllipoteichoic acid (n=24), linked, unsubstituted -> 24 AMP + 24 Water + Myristoyllipoteichoic acid (n=24), linked, D-alanine substituted + 24 Diphosphate  (cytosol)
   Genes: QZ37_RS07680

43. Palmitoyl-lipoteichoic acid synthesis n=24 unlinked D-alanine substituted
   24 D-alanine + 24 ATP + Palmitoyllipoteichoic acid (n=24), linked, unsubstituted -> 24 AMP + 24 Water + Palmitoyllipoteichoic acid (n=24), linked, D-alanine substituted + 24 Diphosphate  (cytosol)
   Genes: QZ37_RS07680

44. Anteisopentadecanoyl-lipoteichoic acid synthesis n=24 unlinked D-alanine substituted
   Anteisopentadecanoyllipoteichoic acid (n=24), linked, unsubstituted + 24 D-alanine + 24 ATP -> Anteisopentadecanoyllipoteichoic acid (n=24), linked, D-alanine substituted + 24 AMP + 24 Water + 24 Diphosphate  (cytosol)
   Genes: QZ37_RS07680

45. Isotetradecanoyl-lipoteichoic acid synthesis n=24 unlinked D-alanine substituted
   24 D-alanine + 24 ATP + Isotetradecanoyllipoteichoic acid (n=24), linked, unsubstituted -> 24 AMP + 24 Water + Isotetradecanoyllipoteichoic acid (n=24), linked, D-alanine substituted + 24 Diphosphate  (cytosol)
   Genes: QZ37_RS07680

46. Isopentadecanoyl-lipoteichoic acid synthesis n=24 unlinked D-alanine substituted
   24 D-alanine + 24 ATP + Isopentadecanoyllipoteichoic acid (n=24), linked, unsubstituted -> 24 AMP + 24 Water + Isopentadecanoyllipoteichoic acid (n=24), linked, D-alanine substituted + 24 Diphosphate  (cytosol)
   Genes: QZ37_RS07680

47. Isohexadecanoyl-lipoteichoic acid synthesis n=24 unlinked D-alanine substituted
   24 D-alanine + 24 ATP + Isohexadecanoyllipoteichoic acid (n=24), linked, unsubstituted -> 24 AMP + 24 Water + Isohexadecanoyllipoteichoic acid (n=24), linked, D-alanine substituted + 24 Diphosphate  (cytosol)
   Genes: QZ37_RS07680

48. myristoyl-lipoteichoic acid synthesis (n=24), linked, N-acetylglucosamine substituted, EC 2.7.8.-
   Myristoyllipoteichoic acid (n=24), linked, unsubstituted + 24 UDP-N-acetyl-alpha-D-glucosamine(2-) <-> 24 proton + Myristoyllipoteichoic acid (n=24), linked, N-acetyl-D-glucosamine + 24 UDP  (cytosol)
   Genes: QZ37_RS01540

49. palmitoyl-lipoteichoic acid synthesis (n=24), linked, N-acetylglucosamine substituted, EC 2.7.8.-
   Palmitoyllipoteichoic acid (n=24), linked, unsubstituted + 24 UDP-N-acetyl-alpha-D-glucosamine(2-) <-> 24 proton + Palmitoyllipoteichoic acid (n=24), linked, N-acetyl-D-glucosamine + 24 UDP  (cytosol)
   Genes: QZ37_RS01540

50. anteisopentadecanoyl-lipoteichoic acid synthesis (n=24), linked, N-acetylglucosamine substituted, EC 2.7.8.-
   Anteisopentadecanoyllipoteichoic acid (n=24), linked, unsubstituted + 24 UDP-N-acetyl-alpha-D-glucosamine(2-) <-> Anteisopentadecanoyllipoteichoic acid (n=24), linked, N-acetyl-D-glucosamine + 24 proton + 24 UDP  (cytosol)
   Genes: QZ37_RS01540

51. isotetradecanoyl-lipoteichoic acid synthesis (n=24), linked, N-acetylglucosamine substituted, EC 2.7.8.-
   Isotetradecanoyllipoteichoic acid (n=24), linked, unsubstituted + 24 UDP-N-acetyl-alpha-D-glucosamine(2-) <-> 24 proton + Isotetradecanoyllipoteichoic acid (n=24), linked, N-acetyl-D-glucosamine + 24 UDP  (cytosol)
   Genes: QZ37_RS01540

52. isopentadecanoyl-lipoteichoic acid synthesis (n=24), linked, N-acetylglucosamine substituted, EC 2.7.8.-
   Isopentadecanoyllipoteichoic acid (n=24), linked, unsubstituted + 24 UDP-N-acetyl-alpha-D-glucosamine(2-) <-> 24 proton + Isopentadecanoyllipoteichoic acid (n=24), linked, N-acetyl-D-glucosamine + 24 UDP  (cytosol)
   Genes: QZ37_RS01540

53. isohexadecanoyl-lipoteichoic acid synthesis (n=24), linked, N-acetylglucosamine substituted, EC 2.7.8.-
   Isohexadecanoyllipoteichoic acid (n=24), linked, unsubstituted + 24 UDP-N-acetyl-alpha-D-glucosamine(2-) <-> 24 proton + Isohexadecanoyllipoteichoic acid (n=24), linked, N-acetyl-D-glucosamine + 24 UDP  (cytosol)
   Genes: QZ37_RS01540

54. UDP-N-acetylenolpyruvoylglucosamine reductase, EC 1.1.1.158
   proton + Nicotinamide adenine dinucleotide phosphate - reduced + UDP-N-acetyl-3-O-(1-carboxyvinyl)-D-glucosamine -> Nicotinamide adenine dinucleotide phosphate + UDP-N-acetylmuramate  (cytosol)
   Genes: murB [WP_000598027.1] or QZ37_RS04865

55. UDP-N-acetylmuramoyl-L-alanine synthetase, EC 6.3.2.8
   L-alanine + ATP + UDP-N-acetylmuramate -> ADP + proton + hydrogenphosphate + UDP-N-acetylmuramoyl-L-alanine  (cytosol)
   Genes: QZ37_RS06860

56. UDP-N-acetylmuramoyl-L-alanyl-D-glutamate synthetase, EC 6.3.2.9
   ATP + D-Glutamate + UDP-N-acetylmuramoyl-L-alanine -> ADP + proton + hydrogenphosphate + UDP-N-acetylmuramoyl-L-alanyl-D-glutamate  (cytosol)
   Genes: murD [WP_000849681.1] or QZ37_RS02405

57. UDP-N-acetylmuramoyl-L-alanyl-D-glutamate:L-lysine ligase
   ATP + L-lysine + UDP-N-acetylmuramoyl-L-alanyl-D-glutamate <-> ADP + proton + hydrogenphosphate + UDP-N-acetylmuramoyl-L-alanyl-alpha-D-glutamyl-L-lysine  (cytosol)
   Genes: WP_000412409.1 or QZ37_RS00820

58. UDP-N-acetylmuramoyl-L-alanyl-D-glutamyl-meso-2,6-diaminopimelate synthetase, EC 6.3.2.13
   meso-2,6-Diaminoheptanedioate + ATP + UDP-N-acetylmuramoyl-L-alanyl-D-glutamate -> ADP + proton + hydrogenphosphate + UDP-N-acetylmuramoyl-L-alanyl-D-gamma-glutamyl-meso-2,6-diaminopimelate  (cytosol)
   Genes: WP_000628276.1

59. UDP-N-acetylmuramoyl-L-alanyl-D-glutamyl-meso-2,6-diaminopimeloyl-D-alanyl-D-alanine synthetase, EC 6.3.2.15
   D-Alanyl-D-alanine + ATP + UDP-N-acetylmuramoyl-L-alanyl-D-gamma-glutamyl-meso-2,6-diaminopimelate -> ADP + proton + hydrogenphosphate + UDP-N-acetylmuramoyl-L-alanyl-D-glutamyl-meso-2,6-diaminopimeloyl-D-alanyl-D-alanine  (cytosol)

60. Undecaprenyl diphosphate synthase, EC 2.5.1.31
   Farnesyl diphosphate + 8 Isopentenyl diphosphate -> 8 Diphosphate + Undecaprenyl diphosphate  (cytosol)
   Genes: QZ37_RS08065